Riboflavin metabolism in an organism or community that the file does not name
Subsystem of zeta_proteobacterium_SCGC_AB-137-J06_SEED_model (sandialabs/RetSynth), a genome-scale metabolic model of an organism or community that the file does not name. It holds 8 reactions and 4 genes.
The model file names no subsystems; reactions are grouped by the subsystem or pathway that their identifiers have in BiGG, VMH, KEGG or MetaCyc, so a group may be only a fragment of its pathway.

1. 5-amino-6-(5-phosphoribitylamino)uracil:NADP+ 1'-oxidoreductase (rxn02474_c0), EC 1.1.1.193
   5-Amino-6--5-phosphoribitylaminouracil + NADP ⇌ H+ + 5-Amino-6--5-phosphoribosylaminouracil + NADPH  (cytosol_0)
   Genes: kb|g.29779.CDS.296

2. GTP 7,8-8,9-dihydrolase (pyrophosphate-forming) (rxn00300_c0), EC 3.5.4.25
   3 H2O + GTP → 2,5-Diamino-6-(5'-phosphoribosylamino)-4-pyrimidineone + H+ + PPi + Formate  (cytosol_0)
   Genes: kb|g.29779.CDS.776

3. 2,5-Diamino-6-hydroxy-4-(5-phosphoribosylamino)-pyrimidine (rxn02475_c0), EC 3.5.4.26
   2,5-Diamino-6-(5'-phosphoribosylamino)-4-pyrimidineone + H+ + H2O → 5-Amino-6--5-phosphoribosylaminouracil + NH3  (cytosol_0)
   Genes: kb|g.29779.CDS.296 and kb|g.29779.CDS.296

4. 3,4-Dihydroxy-2-butanone 4-phosphate synthase (rxn05040_c0), EC 4.1.99.12
   D-Ribulose5-phosphate → H+ + 3-4-dihydroxy-2-butanone4-phosphate + Formate  (cytosol_0)
   Genes: kb|g.29779.CDS.776 and kb|g.29779.CDS.776

5. 6,7-Dimethyl-8-(1-D-ribityl)lumazine:6,7-dimethyl-8-(1-D-ribityl) (rxn03080_c0), EC 2.5.1.9
   4--1-D-Ribitylamino-5-aminouracil + 3-4-dihydroxy-2-butanone4-phosphate ⇌ 6-7-Dimethyl-8--1-D-ribityllumazine + H+ + 2 H2O + Phosphate  (cytosol_0)
   Genes: kb|g.29779.CDS.655

6. 6,7-Dimethyl-8-(1-D-ribityl)lumazine:6,7-dimethyl-8-(1-D-ribityl) (rxn00048_c0), EC 2.5.1.9
   2 6-7-Dimethyl-8--1-D-ribityllumazine → 4--1-D-Ribitylamino-5-aminouracil + Riboflavin  (cytosol_0)
   Genes: kb|g.29779.CDS.918

7. ATP:riboflavin 5'-phosphotransferase (rxn00392_c0), EC 2.7.1.26
   ATP + Riboflavin → FMN + ADP  (cytosol_0)
   Genes: unknown gene

8. ATP:FMN adenylyltransferase (rxn00122_c0), EC 2.7.7.2
   ATP + FMN → FAD + PPi  (cytosol_0)
   Genes: unknown gene

Genes: kb|g.29779.CDS.918, kb|g.29779.CDS.296, kb|g.29779.CDS.776, kb|g.29779.CDS.655